Biosynthesis of secondary metabolites - Uncinocarpus reesii (part 1 of 3)
KEGG pathway ure01110
Organism: Uncinocarpus reesii (Eukaryotes > Fungi > Ascomycetes > Eurotiomycetes)
The steps and any description are KEGG's general ones. This genome's genes are matched to them by orthology.
Class: Pathway map

[Valine/isoleucine biosynthesis, pyruvate => valine / 2-oxobutanoate => isoleucine (module M00019, complete in this genome)]
1. Pyruvate <=> (S)-2-Acetolactate. (S)-2-Acetolactate + CO2 <=> 2 Pyruvate (R00226, EC 2.2.1.6). Catalysed by acetolactate synthase I/II/III large subunit: UREG_07363; acetolactate synthase I/III small subunit: UREG_06791.
2. (S)-2-Acetolactate <=> 3-Hydroxy-3-methyl-2-oxobutanoic acid (R05071, EC 1.1.1.86). Catalysed by ketol-acid reductoisomerase: UREG_06109.
3. 3-Hydroxy-3-methyl-2-oxobutanoic acid <=> (R)-2,3-Dihydroxy-3-methylbutanoate. (R)-2,3-Dihydroxy-3-methylbutanoate + NADP+ <=> 3-Hydroxy-3-methyl-2-oxobutanoic acid + NADPH + H+ (R04440, EC 1.1.1.86). Catalysed by ketol-acid reductoisomerase: UREG_06109.
* Alternative to steps 2-3: (S)-2-Acetolactate => (R)-2,3-Dihydroxy-3-methylbutanoate. (R)-2,3-Dihydroxy-3-methylbutanoate + NADP+ <=> (S)-2-Acetolactate + NADPH + H+ (R04439, EC 1.1.1.86). Catalysed by ketol-acid reductoisomerase: UREG_06109.
4. (R)-2,3-Dihydroxy-3-methylbutanoate <=> 3-Methyl-2-oxobutanoic acid. (R)-2,3-Dihydroxy-3-methylbutanoate <=> 3-Methyl-2-oxobutanoic acid + H2O (R04441, EC 4.2.1.9). Catalysed by dihydroxy-acid dehydratase: UREG_01799, UREG_06230.
5. 3-Methyl-2-oxobutanoic acid <=> L-Valine. L-Valine + 2-Oxoglutarate <=> 3-Methyl-2-oxobutanoic acid + L-Glutamate (R01214, EC 2.6.1.42). Catalysed by branched-chain amino acid aminotransferase: UREG_04466, UREG_05630, UREG_06059.
6. New starting compound: 2-Oxobutanoate <=> (S)-2-Aceto-2-hydroxybutanoate. Pyruvate + 2-Oxobutanoate <=> (S)-2-Aceto-2-hydroxybutanoate + CO2 (R08648, EC 2.2.1.6). Catalysed by acetolactate synthase I/II/III large subunit: UREG_07363; acetolactate synthase I/III small subunit: UREG_06791.
7. (S)-2-Aceto-2-hydroxybutanoate <=> (R)-3-Hydroxy-3-methyl-2-oxopentanoate (R05069, EC 1.1.1.86). Catalysed by ketol-acid reductoisomerase: UREG_06109.
8. (R)-3-Hydroxy-3-methyl-2-oxopentanoate <=> (R)-2,3-Dihydroxy-3-methylpentanoate. (R)-2,3-Dihydroxy-3-methylpentanoate + NADP+ <=> (R)-3-Hydroxy-3-methyl-2-oxopentanoate + NADPH + H+ (R05068, EC 1.1.1.86). Catalysed by ketol-acid reductoisomerase: UREG_06109.
9. (R)-2,3-Dihydroxy-3-methylpentanoate <=> (S)-3-Methyl-2-oxopentanoic acid. (R)-2,3-Dihydroxy-3-methylpentanoate <=> (S)-3-Methyl-2-oxopentanoic acid + H2O (R05070, EC 4.2.1.9). Catalysed by dihydroxy-acid dehydratase: UREG_01799, UREG_06230.
10. (S)-3-Methyl-2-oxopentanoic acid <=> L-Isoleucine. L-Isoleucine + 2-Oxoglutarate <=> (S)-3-Methyl-2-oxopentanoic acid + L-Glutamate (R02199, EC 2.6.1.42). Catalysed by branched-chain amino acid aminotransferase: UREG_04466, UREG_05630, UREG_06059.

[Heme biosynthesis, animals and fungi, glycine => heme (module M00868, complete in this genome)]
1. Glycine <=> 5-Aminolevulinate. Succinyl-CoA + Glycine <=> 5-Aminolevulinate + CoA + CO2 (R00830, EC 2.3.1.37). Catalysed by 5-aminolevulinate synthase: UREG_04321.
2. 5-Aminolevulinate <=> Porphobilinogen. 2 5-Aminolevulinate <=> Porphobilinogen + 2 H2O (R00036, EC 4.2.1.24). Catalysed by porphobilinogen synthase: UREG_05690.
3. Porphobilinogen <=> Hydroxymethylbilane. 4 Porphobilinogen + H2O <=> Hydroxymethylbilane + 4 Ammonia (R00084, EC 2.5.1.61). Catalysed by hydroxymethylbilane synthase: UREG_05228.
4. Hydroxymethylbilane <=> Uroporphyrinogen III. Hydroxymethylbilane <=> Uroporphyrinogen III + H2O (R03165, EC 4.2.1.75). Catalysed by uroporphyrinogen-III synthase: UREG_05429.
5. Uroporphyrinogen III <=> Coproporphyrinogen III. Uroporphyrinogen III <=> Coproporphyrinogen III + 4 CO2 (R03197, EC 4.1.1.37). Catalysed by uroporphyrinogen decarboxylase: UREG_06663.
6. Coproporphyrinogen III <=> Protoporphyrinogen IX. Coproporphyrinogen III + Oxygen <=> Protoporphyrinogen IX + 2 CO2 + 2 H2O (R03220, EC 1.3.3.3). Catalysed by coproporphyrinogen III oxidase: UREG_03208.
7. Protoporphyrinogen IX <=> Protoporphyrin. Protoporphyrinogen IX + 3 Oxygen <=> Protoporphyrin + 3 Hydrogen peroxide (R03222, EC 1.3.3.4). Catalysed by protoporphyrinogen/coproporphyrinogen III oxidase: UREG_01049.
8. Protoporphyrin <=> Heme. Protoporphyrin + Fe2+ <=> Heme + 2 H+ (R00310, EC 4.98.1.1). Catalysed by protoporphyrin/coproporphyrin ferrochelatase: UREG_04243.

[Shikimate pathway, phosphoenolpyruvate + erythrose-4P => chorismate (module M00022, complete in this genome)]
1. Phosphoenolpyruvate + D-Erythrose 4-phosphate <=> 2-Dehydro-3-deoxy-D-arabino-heptonate 7-phosphate. Phosphoenolpyruvate + D-Erythrose 4-phosphate + H2O <=> 2-Dehydro-3-deoxy-D-arabino-heptonate 7-phosphate + Orthophosphate (R01826, EC 2.5.1.54). Catalysed by 3-deoxy-7-phosphoheptulonate synthase: UREG_00278, UREG_01630, UREG_02482, UREG_06032.
2. 2-Dehydro-3-deoxy-D-arabino-heptonate 7-phosphate <=> 3-Dehydroquinate. 2-Dehydro-3-deoxy-D-arabino-heptonate 7-phosphate <=> 3-Dehydroquinate + Orthophosphate (R03083, EC 4.2.3.4). Catalysed by pentafunctional AROM polypeptide: UREG_07217.
3. 3-Dehydroquinate <=> 3-Dehydroshikimate. 3-Dehydroquinate <=> 3-Dehydroshikimate + H2O (R03084, EC 4.2.1.10). Catalysed by pentafunctional AROM polypeptide: UREG_07217.
4. 3-Dehydroshikimate <=> Shikimate. Shikimate + NADP+ <=> 3-Dehydroshikimate + NADPH + H+ (R02413, EC 1.1.1.25). Catalysed by pentafunctional AROM polypeptide: UREG_07217.
5. Shikimate <=> Shikimate 3-phosphate. ATP + Shikimate <=> ADP + Shikimate 3-phosphate (R02412, EC 2.7.1.71). Catalysed by pentafunctional AROM polypeptide: UREG_07217.
6. Shikimate 3-phosphate <=> 5-O-(1-Carboxyvinyl)-3-phosphoshikimate. Phosphoenolpyruvate + Shikimate 3-phosphate <=> Orthophosphate + 5-O-(1-Carboxyvinyl)-3-phosphoshikimate (R03460, EC 2.5.1.19). Catalysed by pentafunctional AROM polypeptide: UREG_07217.
7. 5-O-(1-Carboxyvinyl)-3-phosphoshikimate <=> Chorismate. 5-O-(1-Carboxyvinyl)-3-phosphoshikimate <=> Chorismate + Orthophosphate (R01714, EC 4.2.3.5). Catalysed by chorismate synthase: UREG_01934.

[C5 isoprenoid biosynthesis, mevalonate pathway (module M00095, complete in this genome)]
1. Acetyl-CoA <=> Acetoacetyl-CoA. 2 Acetyl-CoA <=> CoA + Acetoacetyl-CoA (R00238, EC 2.3.1.16, 2.3.1.9). Catalysed by acetyl-CoA C-acetyltransferase: UREG_01473, UREG_02971; acetyl-CoA acyltransferase 1: UREG_01628, UREG_03622, UREG_05293.
2. Acetoacetyl-CoA + Acetyl-CoA <=> (S)-3-Hydroxy-3-methylglutaryl-CoA. (S)-3-Hydroxy-3-methylglutaryl-CoA + CoA <=> Acetyl-CoA + H2O + Acetoacetyl-CoA (R01978, EC 2.3.3.10). Catalysed by hydroxymethylglutaryl-CoA synthase: UREG_07400.
3. (S)-3-Hydroxy-3-methylglutaryl-CoA <=> (R)-Mevalonate. (R)-Mevalonate + CoA + 2 NADP+ <=> (S)-3-Hydroxy-3-methylglutaryl-CoA + 2 NADPH + 2 H+ (R02082, EC 1.1.1.34). Catalysed by hydroxymethylglutaryl-CoA reductase (NADPH): UREG_01707.
4. (R)-Mevalonate <=> (R)-5-Phosphomevalonate. ATP + (R)-Mevalonate <=> ADP + (R)-5-Phosphomevalonate (R02245, EC 2.7.1.36). Catalysed by mevalonate kinase: UREG_04741.
5. (R)-5-Phosphomevalonate <=> (R)-5-Diphosphomevalonate. ATP + (R)-5-Phosphomevalonate <=> ADP + (R)-5-Diphosphomevalonate (R03245, EC 2.7.4.2). Catalysed by phosphomevalonate kinase: UREG_00705.
6. (R)-5-Diphosphomevalonate <=> Isopentenyl diphosphate. ATP + (R)-5-Diphosphomevalonate <=> ADP + Orthophosphate + Isopentenyl diphosphate + CO2 (R01121, EC 4.1.1.33). Catalysed by diphosphomevalonate decarboxylase: UREG_05590.
7. Isopentenyl diphosphate <=> Dimethylallyl diphosphate (R01123, EC 5.3.3.2). Catalysed by isopentenyl-diphosphate Delta-isomerase: UREG_00325.

[Tryptophan biosynthesis, chorismate => tryptophan (module M00023, complete in this genome)]
1. Chorismate <=> Anthranilate. Chorismate + Ammonia <=> Anthranilate + Pyruvate + H2O (R00985, EC 4.1.3.27). Catalysed by anthranilate synthase component I: UREG_05408; anthranilate synthase / indole-3-glycerol phosphate synthase / phosphoribosylanthranilate isomerase: UREG_03650. Alternatively: Chorismate + L-Glutamine <=> Anthranilate + Pyruvate + L-Glutamate (R00986, EC 4.1.3.27). Catalysed by anthranilate synthase component I: UREG_05408; anthranilate synthase / indole-3-glycerol phosphate synthase / phosphoribosylanthranilate isomerase: UREG_03650.
2. Anthranilate <=> N-(5-Phospho-D-ribosyl)anthranilate. N-(5-Phospho-D-ribosyl)anthranilate + Diphosphate <=> Anthranilate + 5-Phospho-alpha-D-ribose 1-diphosphate (R01073, EC 2.4.2.18). Catalysed by anthranilate phosphoribosyltransferase: UREG_05351.
3. N-(5-Phospho-D-ribosyl)anthranilate <=> 1-(2-Carboxyphenylamino)-1-deoxy-D-ribulose 5-phosphate (R03509, EC 5.3.1.24). Catalysed by anthranilate synthase / indole-3-glycerol phosphate synthase / phosphoribosylanthranilate isomerase: UREG_03650.
4. 1-(2-Carboxyphenylamino)-1-deoxy-D-ribulose 5-phosphate <=> Indoleglycerol phosphate. 1-(2-Carboxyphenylamino)-1-deoxy-D-ribulose 5-phosphate <=> Indoleglycerol phosphate + CO2 + H2O (R03508, EC 4.1.1.48). Catalysed by anthranilate synthase / indole-3-glycerol phosphate synthase / phosphoribosylanthranilate isomerase: UREG_03650.
5. Indoleglycerol phosphate <=> L-Tryptophan. L-Serine + Indoleglycerol phosphate <=> L-Tryptophan + D-Glyceraldehyde 3-phosphate + H2O (R02722, EC 4.2.1.20). Catalysed by tryptophan synthase: UREG_06483.

[Glyoxylate cycle (module M00012, complete in this genome)]
1. Acetyl-CoA + Oxaloacetate <=> Citrate. Citrate + CoA <=> Acetyl-CoA + H2O + Oxaloacetate (R00351, EC 2.3.3.1, 2.3.3.5). Catalysed by citrate synthase: UREG_03582, UREG_04090.
2. Citrate <=> cis-Aconitate. Citrate <=> cis-Aconitate + H2O (R01325, EC 4.2.1.3). Catalysed by aconitate hydratase: UREG_05439.
3. cis-Aconitate <=> Isocitrate. Isocitrate <=> cis-Aconitate + H2O (R01900, EC 4.2.1.3). Catalysed by aconitate hydratase: UREG_05439.
4. Isocitrate <=> Glyoxylate. Isocitrate <=> Succinate + Glyoxylate (R00479, EC 4.1.3.1). Catalysed by isocitrate/methylisocitrate lyase: UREG_03573, UREG_06912.
5. Acetyl-CoA + Glyoxylate <=> (S)-Malate. (S)-Malate + CoA <=> Acetyl-CoA + H2O + Glyoxylate (R00472, EC 2.3.3.9). Catalysed by malate synthase: UREG_03588.
6. (S)-Malate <=> Oxaloacetate. (S)-Malate + NAD+ <=> Oxaloacetate + NADH + H+ (R00342, EC 1.1.1.37). Catalysed by malate dehydrogenase: UREG_03159, UREG_06260.

[Phenylalanine biosynthesis, chorismate => phenylpyruvate => phenylalanine (module M00024, complete in this genome)]
1. Chorismate <=> Prephenate (R01715, EC 5.4.99.5). Catalysed by chorismate mutase: UREG_04673.
2. Prephenate <=> Phenylpyruvate. Prephenate <=> Phenylpyruvate + H2O + CO2 (R01373, EC 4.2.1.51). Catalysed by prephenate dehydratase: UREG_04028.
3. Phenylpyruvate <=> L-Phenylalanine. L-Phenylalanine + 2-Oxoglutarate <=> Phenylpyruvate + L-Glutamate (R00694, EC 2.6.1.1, 2.6.1.5, 2.6.1.57, 2.6.1.9). Catalysed by histidinol-phosphate aminotransferase: UREG_07190; aromatic amino acid aminotransferase I / 2-aminoadipate transaminase: UREG_01826; aspartate aminotransferase, cytoplasmic: UREG_01031, UREG_02186; aspartate aminotransferase, mitochondrial: UREG_05144.

[C10-C20 isoprenoid biosynthesis, non-plant eukaryotes (module M00367, complete in this genome)]
1. Dimethylallyl diphosphate + Isopentenyl diphosphate <=> Geranyl diphosphate. Dimethylallyl diphosphate + Isopentenyl diphosphate <=> Diphosphate + Geranyl diphosphate (R01658, EC 2.5.1.1). Catalysed by farnesyl diphosphate synthase: UREG_03963; geranylgeranyl diphosphate synthase, type III: UREG_00999, UREG_07940.
2. Geranyl diphosphate + Isopentenyl diphosphate <=> trans,trans-Farnesyl diphosphate. Geranyl diphosphate + Isopentenyl diphosphate <=> Diphosphate + trans,trans-Farnesyl diphosphate (R02003, EC 2.5.1.10). Catalysed by farnesyl diphosphate synthase: UREG_03963; geranylgeranyl diphosphate synthase, type III: UREG_00999, UREG_07940.
3. trans,trans-Farnesyl diphosphate + Isopentenyl diphosphate <=> Geranylgeranyl diphosphate. trans,trans-Farnesyl diphosphate + Isopentenyl diphosphate <=> Diphosphate + Geranylgeranyl diphosphate (R02061, EC 2.5.1.29). Catalysed by geranylgeranyl diphosphate synthase, type III: UREG_00999, UREG_07940.

[Ferricrocin biosynthesis, ornithine => ferricrocin (module M01070, complete in this genome)]
1. L-Ornithine => N5-Hydroxy-L-ornithine. L-Ornithine + NADPH + H+ + Oxygen <=> N5-Hydroxy-L-ornithine + NADP+ + H2O (R10789, EC 1.14.13.195, 1.14.13.196). Catalysed by L-ornithine N5-monooxygenase: UREG_01349.
2. N5-Hydroxy-L-ornithine => N5-Acetyl-N5-hydroxy-L-ornithine. N5-Hydroxy-L-ornithine + Acetyl-CoA <=> N5-Acetyl-N5-hydroxy-L-ornithine + CoA (R13749, EC 2.3.1.-). Catalysed by N5-hydroxyornithine acetyltransferase: UREG_06588.
3. N5-Acetyl-N5-hydroxy-L-ornithine => Ferricrocin. 3 N5-Acetyl-N5-hydroxy-L-ornithine + 2 Glycine + L-Serine <=> Ferricrocin (R13750). Catalysed by ferricrocin synthase: UREG_00890.

[Ergocalciferol biosynthesis, FPP => ergosterol/ergocalciferol (module M00102, partly present)]
1. trans,trans-Farnesyl diphosphate <=> Presqualene diphosphate. 2 trans,trans-Farnesyl diphosphate <=> Diphosphate + Presqualene diphosphate (R00702, EC 2.5.1.21). Catalysed by farnesyl-diphosphate farnesyltransferase: UREG_02386, UREG_04164.
2. Presqualene diphosphate <=> Squalene. Presqualene diphosphate + NADPH + H+ <=> Diphosphate + Squalene + NADP+ (R02872, EC 2.5.1.21). Catalysed by farnesyl-diphosphate farnesyltransferase: UREG_02386, UREG_04164.
3. Squalene <=> (S)-2,3-Epoxysqualene. Squalene + Oxygen + [Reduced NADPH---hemoprotein reductase] <=> (S)-2,3-Epoxysqualene + [Oxidized NADPH---hemoprotein reductase] + H2O (R02874, EC 1.14.14.17). Catalysed by squalene monooxygenase: UREG_04240.
4. (S)-2,3-Epoxysqualene <=> Lanosterol (R03199, EC 5.4.99.7). Catalysed by lanosterol synthase: UREG_03791.
5. Lanosterol <=> 4,4-Dimethyl-5alpha-cholesta-8,14,24-trien-3beta-ol. Lanosterol + 3 [Reduced NADPH---hemoprotein reductase] + 3 Oxygen <=> 4,4-Dimethyl-5alpha-cholesta-8,14,24-trien-3beta-ol + Formate + 3 [Oxidized NADPH---hemoprotein reductase] + 4 H2O (R05640, EC 1.14.14.154). Catalysed by sterol 14alpha-demethylase: UREG_00593, UREG_07804.
6. 4,4-Dimethyl-5alpha-cholesta-8,14,24-trien-3beta-ol <=> 14-Demethyllanosterol. 14-Demethyllanosterol + NADP+ <=> 4,4-Dimethyl-5alpha-cholesta-8,14,24-trien-3beta-ol + NADPH + H+ (R05639, EC 1.3.1.70). Catalysed by Delta14-sterol reductase: UREG_05336.
7. 14-Demethyllanosterol <=> 4alpha-Methylzymosterol-4-carboxylate. 14-Demethyllanosterol + 6 Ferrocytochrome b5 + 3 Oxygen + 6 H+ <=> 4alpha-Methylzymosterol-4-carboxylate + 6 Ferricytochrome b5 + 4 H2O (R07509, EC 1.14.18.9). Catalysed by methylsterol monooxygenase: UREG_02575, UREG_07066.
8. 4alpha-Methylzymosterol-4-carboxylate <=> 3-Keto-4-methylzymosterol. 4alpha-Methylzymosterol-4-carboxylate + NADP+ <=> 3-Keto-4-methylzymosterol + NADPH + H+ + CO2 (R07494, EC 1.1.1.170). Catalysed by sterol-4alpha-carboxylate 3-dehydrogenase (decarboxylating): UREG_01388.
9. 3-Keto-4-methylzymosterol <=> 4alpha-Methylzymosterol. 3-Keto-4-methylzymosterol + NADPH + H+ <=> 4alpha-Methylzymosterol + NADP+ (R07495, EC 1.1.1.270). Catalysed by 3-keto steroid reductase: UREG_05299.
10. 4alpha-Methylzymosterol <=> 4alpha-Carboxy-5alpha-cholesta-8,24-dien-3beta-ol. 4alpha-Methylzymosterol + 6 Ferrocytochrome b5 + 3 Oxygen + 6 H+ <=> 4alpha-Carboxy-5alpha-cholesta-8,24-dien-3beta-ol + 6 Ferricytochrome b5 + 4 H2O (R12403, EC 1.14.18.9). Catalysed by methylsterol monooxygenase: UREG_02575, UREG_07066.
11. 4alpha-Carboxy-5alpha-cholesta-8,24-dien-3beta-ol <=> Zymosterone. 4alpha-Carboxy-5alpha-cholesta-8,24-dien-3beta-ol + NADP+ <=> Zymosterone + NADPH + H+ + CO2 (R12404, EC 1.1.1.170). Catalysed by sterol-4alpha-carboxylate 3-dehydrogenase (decarboxylating): UREG_01388.
12. Zymosterone <=> Zymosterol. Zymosterone + NADPH + H+ <=> Zymosterol + NADP+ (R12405, EC 1.1.1.270). Catalysed by 3-keto steroid reductase: UREG_05299.
13. Zymosterol <=> Fecosterol. S-Adenosyl-L-methionine + Zymosterol <=> S-Adenosyl-L-homocysteine + Fecosterol (R04427, EC 2.1.1.41). Catalysed by sterol 24-C-methyltransferase: UREG_02519, UREG_04245.
14. Fecosterol => Episterol. Reaction R07497. No gene is listed for this step.
15. Episterol <=> 5-Dehydroepisterol. Episterol + 2 Ferrocytochrome b5 + Oxygen + 2 H+ <=> 5-Dehydroepisterol + 2 Ferricytochrome b5 + 2 H2O (R07491, EC 1.14.19.20). Catalysed by Delta7-sterol 5-desaturase: UREG_03145.
16. 5-Dehydroepisterol <=> Ergosta-5,7,22,24(28)-tetraen-3beta-ol. 5-Dehydroepisterol + NADPH + H+ + Oxygen <=> Ergosta-5,7,22,24(28)-tetraen-3beta-ol + NADP+ + 2 H2O (R07506, EC 1.14.19.41). Catalysed by sterol 22-desaturase: UREG_06546.
17. Ergosta-5,7,22,24(28)-tetraen-3beta-ol <=> Ergosterol. Ergosterol + NADP+ <=> Ergosta-5,7,22,24(28)-tetraen-3beta-ol + NADPH + H+ (R05641, EC 1.3.1.71). Catalysed by Delta24(24(1))-sterol reductase: UREG_03241.
18. Ergosterol => Vitamin D2. Ergosterol + hn <=> Vitamin D2 (R03677). Non-enzymatic.

[Histidine biosynthesis, PRPP => histidine (module M00026, partly present)]
1. 5-Phospho-alpha-D-ribose 1-diphosphate <=> 1-(5-Phospho-D-ribosyl)-ATP. 1-(5-Phospho-D-ribosyl)-ATP + Diphosphate <=> ATP + 5-Phospho-alpha-D-ribose 1-diphosphate (R01071, EC 2.4.2.17). Catalysed by ATP phosphoribosyltransferase: UREG_07741.
2. 1-(5-Phospho-D-ribosyl)-ATP <=> Phosphoribosyl-AMP. 1-(5-Phospho-D-ribosyl)-ATP + H2O <=> Phosphoribosyl-AMP + Diphosphate (R04035, EC 3.6.1.31). Catalysed by phosphoribosyl-ATP pyrophosphohydrolase / phosphoribosyl-AMP cyclohydrolase / histidinol dehydrogenase: UREG_07141.
3. Phosphoribosyl-AMP <=> 5-(5-Phospho-D-ribosylaminoformimino)-1-(5-phosphoribosyl)-imidazole-4-carboxamide. Phosphoribosyl-AMP + H2O <=> 5-(5-Phospho-D-ribosylaminoformimino)-1-(5-phosphoribosyl)-imidazole-4-carboxamide (R04037, EC 3.5.4.19). Catalysed by phosphoribosyl-ATP pyrophosphohydrolase / phosphoribosyl-AMP cyclohydrolase / histidinol dehydrogenase: UREG_07141.
4. 5-(5-Phospho-D-ribosylaminoformimino)-1-(5-phosphoribosyl)-imidazole-4-carboxamide <=> N-(5'-Phospho-D-1'-ribulosylformimino)-5-amino-1-(5''-phospho-D-ribosyl)-4-imidazolecarboxamide. Reaction R04640. No gene is listed for this step.
5. N-(5'-Phospho-D-1'-ribulosylformimino)-5-amino-1-(5''-phospho-D-ribosyl)-4-imidazolecarboxamide <=> D-erythro-1-(Imidazol-4-yl)glycerol 3-phosphate. N-(5'-Phospho-D-1'-ribulosylformimino)-5-amino-1-(5''-phospho-D-ribosyl)-4-imidazolecarboxamide + L-Glutamine <=> D-erythro-1-(Imidazol-4-yl)glycerol 3-phosphate + 1-(5'-Phosphoribosyl)-5-amino-4-imidazolecarboxamide + L-Glutamate (R04558, EC 4.3.2.10). Catalysed by imidazole glycerol-phosphate synthase: UREG_05681.
6. D-erythro-1-(Imidazol-4-yl)glycerol 3-phosphate <=> 3-(Imidazol-4-yl)-2-oxopropyl phosphate. D-erythro-1-(Imidazol-4-yl)glycerol 3-phosphate <=> 3-(Imidazol-4-yl)-2-oxopropyl phosphate + H2O (R03457, EC 4.2.1.19). Catalysed by imidazoleglycerol-phosphate dehydratase: UREG_03033.
7. 3-(Imidazol-4-yl)-2-oxopropyl phosphate <=> L-Histidinol phosphate. L-Histidinol phosphate + 2-Oxoglutarate <=> 3-(Imidazol-4-yl)-2-oxopropyl phosphate + L-Glutamate (R03243, EC 2.6.1.9). Catalysed by histidinol-phosphate aminotransferase: UREG_07190.
8. L-Histidinol phosphate <=> L-Histidinol. L-Histidinol phosphate + H2O <=> L-Histidinol + Orthophosphate (R03013, EC 3.1.3.15). Catalysed by histidinol-phosphatase (PHP family): UREG_02658.
9. L-Histidinol <=> L-Histidinal. L-Histidinol + NAD+ <=> L-Histidinal + NADH + H+ (R03012, EC 1.1.1.23). Catalysed by phosphoribosyl-ATP pyrophosphohydrolase / phosphoribosyl-AMP cyclohydrolase / histidinol dehydrogenase: UREG_07141.
10. L-Histidinal <=> L-Histidine. L-Histidinal + H2O + NAD+ <=> L-Histidine + NADH + H+ (R01163, EC 1.1.1.23). Catalysed by phosphoribosyl-ATP pyrophosphohydrolase / phosphoribosyl-AMP cyclohydrolase / histidinol dehydrogenase: UREG_07141.

[Photorespiration (module M00532, partly present)]
1. D-Ribulose 1,5-bisphosphate <=> 2-Phosphoglycolate + 3-Phospho-D-glycerate. Reaction R03140. No gene is listed for this step.
2. 2-Phosphoglycolate <=> Glycolate. 2-Phosphoglycolate + H2O <=> Glycolate + Orthophosphate (R01334, EC 3.1.3.18). Catalysed by phosphoglycolate phosphatase: UREG_03549.
3. Glycolate + Oxygen <=> Glyoxylate + Hydrogen peroxide. Reaction R00475. No gene is listed for this step.
4. Hydrogen peroxide <=> Oxygen. 2 Hydrogen peroxide <=> Oxygen + 2 H2O (R00009, EC 1.11.1.6). Catalysed by catalase: UREG_01586, UREG_03559, UREG_04833.
5. From the product of step 3: Glyoxylate + L-Glutamate <=> 2-Oxoglutarate + Glycine. Glycine + 2-Oxoglutarate <=> Glyoxylate + L-Glutamate (R00372, EC 2.6.1.44). Catalysed by alanine-glyoxylate transaminase / serine-glyoxylate transaminase / serine-pyruvate transaminase: UREG_05778.
* Alternative to step 5: Glyoxylate => Glycine. L-Alanine + Glyoxylate <=> Pyruvate + Glycine (R00369, EC 2.6.1.44). Catalysed by alanine-glyoxylate transaminase / serine-glyoxylate transaminase / serine-pyruvate transaminase: UREG_05778.
6. Glycine <=> L-Serine. 5,10-Methylenetetrahydrofolate + Glycine + H2O <=> Tetrahydrofolate + L-Serine (R00945, EC 2.1.2.1). Catalysed by glycine hydroxymethyltransferase: UREG_00878, UREG_06833.
7. L-Serine + Glyoxylate <=> Hydroxypyruvate + Glycine (R00588, EC 2.6.1.45). Catalysed by alanine-glyoxylate transaminase / serine-glyoxylate transaminase / serine-pyruvate transaminase: UREG_05778.
8. Hydroxypyruvate <=> D-Glycerate. D-Glycerate + NAD+ <=> Hydroxypyruvate + NADH + H+ (R01388, EC 1.1.1.26). Catalysed by glyoxylate reductase: UREG_05328.
9. D-Glycerate <=> 3-Phospho-D-glycerate. ATP + D-Glycerate <=> ADP + 3-Phospho-D-glycerate (R01514, EC 2.7.1.31). Catalysed by D-glycerate 3-kinase: UREG_02674.
10. From the product of step 7: Glycine <=> Ammonia. Glycine + Tetrahydrofolate + NAD+ <=> 5,10-Methylenetetrahydrofolate + Ammonia + CO2 + NADH + H+ (R01221, EC 1.4.1.27). Catalysed by glycine cleavage system P protein (glycine dehydrogenase): UREG_02524; dihydrolipoyl dehydrogenase: UREG_06178; glycine cleavage system T protein (aminomethyltransferase): UREG_05931; glycine cleavage system H protein: UREG_03360.

[Siroheme biosynthesis, glutamyl-tRNA => siroheme (module M00846, partly present)]
1. L-Glutamyl-tRNA(Glu) <=> (S)-4-Amino-5-oxopentanoate. Reaction R04109. No gene is listed for this step.
2. (S)-4-Amino-5-oxopentanoate <=> 5-Aminolevulinate. Reaction R02272. No gene is listed for this step.
3. 5-Aminolevulinate <=> Porphobilinogen. Reaction R00036 (UREG_05690), as in step 2 of module M00868.
4. Porphobilinogen <=> Hydroxymethylbilane. Reaction R00084 (UREG_05228), as in step 3 of module M00868.
5. Hydroxymethylbilane <=> Uroporphyrinogen III. Reaction R03165 (UREG_05429), as in step 4 of module M00868.
6. Uroporphyrinogen III <=> Precorrin 2. 2 S-Adenosyl-L-methionine + Uroporphyrinogen III <=> 2 S-Adenosyl-L-homocysteine + Precorrin 2 (R03194, EC 2.1.1.107). Catalysed by uroporphyrin-III C-methyltransferase: UREG_00507.
7. Precorrin 2 <=> Sirohydrochlorin. Precorrin 2 + NAD+ <=> Sirohydrochlorin + NADH + H+ (R03947, EC 1.3.1.76). Catalysed by precorrin-2 dehydrogenase / sirohydrochlorin ferrochelatase: UREG_06259.
8. Sirohydrochlorin <=> Siroheme. Siroheme + 2 H+ <=> Fe2+ + Sirohydrochlorin (R02864, EC 4.99.1.4). Catalysed by precorrin-2 dehydrogenase / sirohydrochlorin ferrochelatase: UREG_06259.

[Riboflavin biosynthesis, plants and bacteria, GTP => riboflavin/FMN/FAD (module M00125, partly present)]
1. GTP <=> 2,5-Diamino-6-(5-phospho-D-ribosylamino)pyrimidin-4(3H)-one. GTP + 4 H2O <=> Formate + 2,5-Diamino-6-(5-phospho-D-ribosylamino)pyrimidin-4(3H)-one + 2 Orthophosphate (R00425, EC 3.5.4.25). Catalysed by GTP cyclohydrolase II: UREG_04454.
2. 2,5-Diamino-6-(5-phospho-D-ribosylamino)pyrimidin-4(3H)-one <=> 5-Amino-6-(5'-phosphoribosylamino)uracil. Reaction R03459. No gene is listed for this step.
3. 5-Amino-6-(5'-phosphoribosylamino)uracil <=> 5-Amino-6-(5'-phospho-D-ribitylamino)uracil. Reaction R03458. No gene is listed for this step.
4. 5-Amino-6-(5'-phospho-D-ribitylamino)uracil <=> 5-Amino-6-(1-D-ribitylamino)uracil. Reaction R07280. No gene is listed for this step.
5. New starting compound: D-Ribulose 5-phosphate <=> L-3,4-Dihydroxybutan-2-one 4-phosphate. D-Ribulose 5-phosphate <=> L-3,4-Dihydroxybutan-2-one 4-phosphate + Formate (R07281, EC 4.1.99.12). Catalysed by 3,4-dihydroxy 2-butanone 4-phosphate synthase: UREG_05391.
6. 5-Amino-6-(1-D-ribitylamino)uracil + L-3,4-Dihydroxybutan-2-one 4-phosphate <=> 6,7-Dimethyl-8-(D-ribityl)lumazine. 5-Amino-6-(1-D-ribitylamino)uracil + L-3,4-Dihydroxybutan-2-one 4-phosphate <=> 6,7-Dimethyl-8-(D-ribityl)lumazine + 2 H2O + Orthophosphate (R04457, EC 2.5.1.78). Catalysed by 6,7-dimethyl-8-ribityllumazine synthase: UREG_07823.
7. 6,7-Dimethyl-8-(D-ribityl)lumazine <=> Riboflavin. 2 6,7-Dimethyl-8-(D-ribityl)lumazine <=> Riboflavin + 5-Amino-6-(1-D-ribitylamino)uracil (R00066, EC 2.5.1.9). Catalysed by riboflavin synthase: UREG_07322.
8. Riboflavin <=> FMN. Reaction R00549. No gene is listed for this step.
9. FMN <=> FAD. ATP + FMN <=> Diphosphate + FAD (R00161, EC 2.7.7.2). Catalysed by FAD synthetase: UREG_00314.

[Pantothenate biosynthesis, valine/L-aspartate => pantothenate (module M00119, partly present)]
1. L-Valine <=> 3-Methyl-2-oxobutanoic acid. Reaction R01214 (UREG_04466, UREG_05630, UREG_06059), as in step 5 of module M00019.
2. 3-Methyl-2-oxobutanoic acid <=> 2-Dehydropantoate. 5,10-Methylenetetrahydrofolate + 3-Methyl-2-oxobutanoic acid + H2O <=> Tetrahydrofolate + 2-Dehydropantoate (R01226, EC 2.1.2.11). Catalysed by 3-methyl-2-oxobutanoate hydroxymethyltransferase: UREG_01133.
3. 2-Dehydropantoate <=> (R)-Pantoate. (R)-Pantoate + NADP+ <=> 2-Dehydropantoate + NADPH + H+ (R02472, EC 1.1.1.169). Catalysed by 2-dehydropantoate 2-reductase: UREG_00478.
4. New starting compound: L-Aspartate <=> beta-Alanine. L-Aspartate <=> beta-Alanine + CO2 (R00489, EC 4.1.1.15). Catalysed by glutamate decarboxylase: UREG_03016, UREG_06007, UREG_07483.
5. (R)-Pantoate + beta-Alanine <=> Pantothenate. ATP + (R)-Pantoate + beta-Alanine <=> AMP + Diphosphate + Pantothenate (R02473, EC 6.3.2.1). Catalysed by pantoate--beta-alanine ligase: UREG_00673.

[Threonine biosynthesis, aspartate => homoserine => threonine (module M00018, partly present)]
1. L-Aspartate <=> 4-Phospho-L-aspartate. ATP + L-Aspartate <=> ADP + 4-Phospho-L-aspartate (R00480, EC 2.7.2.4). Catalysed by aspartate kinase: UREG_04035.
2. 4-Phospho-L-aspartate <=> L-Aspartate 4-semialdehyde. L-Aspartate 4-semialdehyde + Orthophosphate + NADP+ <=> 4-Phospho-L-aspartate + NADPH + H+ (R02291, EC 1.2.1.11). Catalysed by aspartate-semialdehyde dehydrogenase: UREG_04276.
3. L-Aspartate 4-semialdehyde <=> L-Homoserine. L-Homoserine + NAD+ <=> L-Aspartate 4-semialdehyde + NADH + H+ (R01773, EC 1.1.1.3). Catalysed by homoserine dehydrogenase: UREG_07422. Alternatively: L-Homoserine + NADP+ <=> L-Aspartate 4-semialdehyde + NADPH + H+ (R01775, EC 1.1.1.3). Catalysed by homoserine dehydrogenase: UREG_07422.
4. L-Homoserine <=> O-Phospho-L-homoserine. Reaction R01771. No gene is listed for this step.
5. O-Phospho-L-homoserine <=> L-Threonine. O-Phospho-L-homoserine + H2O <=> L-Threonine + Orthophosphate (R01466, EC 4.2.3.1). Catalysed by threonine synthase: UREG_05841.

[Ornithine-ammonia cycle (module M00978, partly present)]
1. Ammonia <=> L-Glutamine. ATP + L-Glutamate + Ammonia <=> ADP + Orthophosphate + L-Glutamine (R00253, EC 6.3.1.2). Catalysed by glutamine synthetase: UREG_05173, UREG_05961.
2. L-Glutamine <=> Carbamoyl phosphate. 2 ATP + L-Glutamine + HCO3- + H2O <=> 2 ADP + Orthophosphate + L-Glutamate + Carbamoyl phosphate (R00575, EC 6.3.5.5). Catalysed by carbamoyl-phosphate synthase large subunit: UREG_01493; carbamoyl-phosphate synthase small subunit: UREG_04319; carbamoyl-phosphate synthase / aspartate carbamoyltransferase: UREG_04713.
3. Carbamoyl phosphate <=> L-Citrulline. Carbamoyl phosphate + L-Ornithine <=> Orthophosphate + L-Citrulline (R01398, EC 2.1.3.3). Catalysed by ornithine carbamoyltransferase: UREG_06794.
4. L-Citrulline <=> N-(L-Arginino)succinate. Reaction R01954. No gene is listed for this step.
5. N-(L-Arginino)succinate <=> L-Arginine. N-(L-Arginino)succinate <=> Fumarate + L-Arginine (R01086, EC 4.3.2.1). Catalysed by argininosuccinate lyase: UREG_01298.
6. L-Arginine <=> CO2 + Ammonia. Reaction R13308. No gene is listed for this step.

[Fusarinine C biosynthesis, ornithine => fusarinine C (module M01071, partly present)]
1. (R)-Mevalonate <=> Mevalonyl-CoA (R13751). Catalysed by mevalonyl-CoA ligase: UREG_01350.
2. Mevalonyl-CoA => Anhydromevalonyl-CoA. Reaction R13752. No gene is listed for this step.
3. New starting compound: L-Ornithine => N5-Hydroxy-L-ornithine. L-Ornithine + NADH + H+ + Oxygen <=> N5-Hydroxy-L-ornithine + NAD+ + H2O (R10790, EC 1.14.13.196). Catalysed by L-ornithine N5-monooxygenase: UREG_01349. Alternatively: Reaction R10789 (UREG_01349), as in step 1 of module M01070.
4. Anhydromevalonyl-CoA + N5-Hydroxy-L-ornithine => N5-Anhydromevalonyl-N5-hydroxy-L-ornithine. N5-Hydroxy-L-ornithine + Anhydromevalonyl-CoA <=> N5-Anhydromevalonyl-N5-hydroxy-L-ornithine + CoA (R13753, EC 2.3.1.-). Catalysed by N5-hydroxy-L-ornithine N5-transacylase: UREG_01351, UREG_03629.
5. N5-Anhydromevalonyl-N5-hydroxy-L-ornithine => Fusarinine C. 3 N5-Anhydromevalonyl-N5-hydroxy-L-ornithine <=> Fusarinine C (R13754). Catalysed by fusarinine C synthase: UREG_01346.

[Leucine biosynthesis, 2-oxoisovalerate => 2-oxoisocaproate (module M00432, partly present)]
1. 3-Methyl-2-oxobutanoic acid + Acetyl-CoA <=> alpha-Isopropylmalate. alpha-Isopropylmalate + CoA <=> Acetyl-CoA + 3-Methyl-2-oxobutanoic acid + H2O (R01213, EC 2.3.3.13). Catalysed by 2-isopropylmalate synthase: UREG_07133.
2. alpha-Isopropylmalate <=> (2R,3S)-3-Isopropylmalate. Reaction R03968 then R04001. No gene is listed for this step.
